Nicotinate and nicotinamide metabolism in Lacticaseibacillus paracasei
Subsystem of Lactobacillus paracasei strain 1316.rep2_LPAR (Tjmoutinho/Lactobacillus), a genome-scale metabolic model of Lacticaseibacillus paracasei. It holds 10 reactions and 9 genes.
The model file names no subsystems; reactions are grouped by the subsystem or pathway that their identifiers have in BiGG, VMH, KEGG or MetaCyc, so a group may be only a fragment of its pathway.

1. N-Ribosylnicotinamide:orthophosphate ribosyltransferase, EC 2.4.2.1
   Phosphate + N-Ribosylnicotinamide <=> H+ + Nicotinamide + Ribose 1-phosphate  (cytosol)
   Genes: 1597_._18_._peg_._254

2. Nicotinamide amidohydrolase, EC 3.5.1.19, 3.5.1.4
   H2O + Nicotinamide => NH3 + Niacin  (cytosol)
   Genes: 1597_._18_._peg_._287

3. Nicotinate D-ribonucleoside:orthophosphate ribosyltransferase, EC 2.4.2.1
   Phosphate + Nicotinate D-ribonucleoside <=> H+ + Niacin + Ribose 1-phosphate  (cytosol)
   Genes: 1597_._18_._peg_._254

4. Nicotinate D-ribonucleotide:diphosphate phosphoribosyltransferase, EC 2.4.2.11
   PPi + Nicotinate ribonucleotide <=> PRPP + Niacin  (cytosol)
   Genes: 1597_._18_._peg_._288 or 1597_._18_._peg_._80

5. Nicotinate-nucleotide:pyrophosphate phosphoribosyltransferase (carboxylating), EC 2.4.2.19
   H+ + PRPP + Quinolinate => CO2 + PPi + Nicotinate ribonucleotide  (cytosol)
   Genes: 1597_._18_._peg_._1339

6. ATP:nicotinamide-nucleotide adenylyltransferase, EC 2.7.7.1, 2.7.7.18
   ATP + Nicotinate ribonucleotide <=> PPi + Deamido-NAD  (cytosol)
   Genes: 1597_._18_._peg_._1154 or 1597_._18_._peg_._1154

7. deamido-NAD+:ammonia ligase (AMP-forming), EC 6.3.1.5, 6.3.5.1
   ATP + NH3 + Deamido-NAD => NAD + PPi + AMP + 2 H+  (cytosol)
   Genes: 1597_._18_._peg_._82

8. ATP:N-ribosylnicotinamide 5'-phosphotransferase, EC 2.7.1.22
   ATP + N-Ribosylnicotinamide <=> ADP + H+ + Nicotinamide ribonucleotide  (cytosol)
   Genes: 1597_._18_._peg_._2814

9. ATP:nicotinamide-nucleotide adenylyltransferase, EC 2.7.7.1, 2.7.7.18
   ATP + Nicotinamide ribonucleotide <=> NAD + PPi  (cytosol)
   Genes: 1597_._18_._peg_._1154

10. ATP:NAD+ 2'-phosphotransferase, EC 2.7.1.23
   ATP + NAD <=> NADP + ADP + H+  (cytosol)
   Genes: 1597_._18_._peg_._704